SRR9206046.asm1 (Gibbons-Lab/2021_microbiome_course_data): Alternate Carbon and Nitrogen source, D Amino acids Metabolism
Organism: an organism or community that the file does not name
3 reactions and 1 gene.
The model file names no subsystems; reactions are grouped by the subsystem or pathway that their identifiers have in BiGG, VMH, KEGG or MetaCyc, so a group may be only a fragment of its pathway.

reaction | equation | compartment | EC | gene rule | PMID
DLCYSR: Cysteine racemase | L-Cysteine <-> D-Cysteine | cytosol | - | k141_60_40 | -
DLMETR: Methionine racemase | L-Methionine <-> D-Methionine | cytosol | - | k141_60_40 | -
DAAD4: D Amino acid dehydrogenase  D met | FAD + H2O + D-Methionine -> 2-keto-4-methylthiobutyrate + FADH2 + Ammonium | cytosol | - | - | -